ViNE_precursor (diCenzo-GC/ViNE_Reconstruction): methionine degradation II
Organism: an organism or community that the file does not name
10 reactions and 5 genes.

1. methionine γ-lyase (NoduleI_METHIONINE-GAMMA-LYASE-RXN_C)
   NoduleI_WATER + NoduleI_MET => NoduleI_PROTON + NoduleI_AMMONIA + NoduleI_2-OXOBUTANOATE + NoduleI_CPD-7671  (C)
   Genes: NoduleI_MtrunA17Chr1g0189071

2. methionine γ-lyase (NoduleI_METHIONINE-GAMMA-LYASE-RXN_H)
   NoduleI_WATER + NoduleI_MET => NoduleI_PROTON + NoduleI_AMMONIA + NoduleI_2-OXOBUTANOATE + NoduleI_CPD-7671  (H)
   Genes: NoduleI_MtrunA17Chr1g0189071

3. methionine γ-lyase (NoduleIId_METHIONINE-GAMMA-LYASE-RXN_C)
   NoduleIId_WATER + NoduleIId_MET => NoduleIId_PROTON + NoduleIId_AMMONIA + NoduleIId_2-OXOBUTANOATE + NoduleIId_CPD-7671  (C)
   Genes: NoduleIId_MtrunA17Chr1g0189071

4. methionine γ-lyase (NoduleIId_METHIONINE-GAMMA-LYASE-RXN_H)
   NoduleIId_WATER + NoduleIId_MET => NoduleIId_PROTON + NoduleIId_AMMONIA + NoduleIId_2-OXOBUTANOATE + NoduleIId_CPD-7671  (H)
   Genes: NoduleIId_MtrunA17Chr1g0189071

5. methionine γ-lyase (NoduleIIp_METHIONINE-GAMMA-LYASE-RXN_C)
   NoduleIIp_WATER + NoduleIIp_MET => NoduleIIp_PROTON + NoduleIIp_AMMONIA + NoduleIIp_2-OXOBUTANOATE + NoduleIIp_CPD-7671  (C)
   Genes: NoduleIIp_MtrunA17Chr1g0189071

6. methionine γ-lyase (NoduleIIp_METHIONINE-GAMMA-LYASE-RXN_H)
   NoduleIIp_WATER + NoduleIIp_MET => NoduleIIp_PROTON + NoduleIIp_AMMONIA + NoduleIIp_2-OXOBUTANOATE + NoduleIIp_CPD-7671  (H)
   Genes: NoduleIIp_MtrunA17Chr1g0189071

7. methionine γ-lyase (NoduleIZ_METHIONINE-GAMMA-LYASE-RXN_C)
   NoduleIZ_WATER + NoduleIZ_MET => NoduleIZ_PROTON + NoduleIZ_AMMONIA + NoduleIZ_2-OXOBUTANOATE + NoduleIZ_CPD-7671  (C)
   Genes: NoduleIZ_MtrunA17Chr1g0189071

8. methionine γ-lyase (NoduleIZ_METHIONINE-GAMMA-LYASE-RXN_H)
   NoduleIZ_WATER + NoduleIZ_MET => NoduleIZ_PROTON + NoduleIZ_AMMONIA + NoduleIZ_2-OXOBUTANOATE + NoduleIZ_CPD-7671  (H)
   Genes: NoduleIZ_MtrunA17Chr1g0189071

9. methionine γ-lyase (NoduleIII_METHIONINE-GAMMA-LYASE-RXN_C)
   NoduleIII_WATER + NoduleIII_MET => NoduleIII_PROTON + NoduleIII_AMMONIA + NoduleIII_2-OXOBUTANOATE + NoduleIII_CPD-7671  (C)
   Genes: NoduleIII_MtrunA17Chr1g0189071

10. methionine γ-lyase (NoduleIII_METHIONINE-GAMMA-LYASE-RXN_H)
   NoduleIII_WATER + NoduleIII_MET => NoduleIII_PROTON + NoduleIII_AMMONIA + NoduleIII_2-OXOBUTANOATE + NoduleIII_CPD-7671  (H)
   Genes: NoduleIII_MtrunA17Chr1g0189071